Purine and Pyrimidine Biosynthesis in an organism or community that the file does not name
Subsystem of lane821s003044_shovill (franciscozorrilla/soil_auxo), a genome-scale metabolic model of an organism or community that the file does not name. It holds 23 reactions and 22 genes.
The model file names no subsystems; reactions are grouped by the subsystem or pathway that their identifiers have in BiGG, VMH, KEGG or MetaCyc, so a group may be only a fragment of its pathway.

1. Aspartate carbamoyltransferase, EC 2.1.3.2
   L-Aspartate + Carbamoyl phosphate -> N-Carbamoyl-L-aspartate + H+ + Phosphate  (cytosol)
   Genes: contig00030_60
   Rhea 20013, 20014; KEGG R01397; MetaNetX MNXR96080

2. Dihydroorotase, EC 3.5.2.3
   (S)-Dihydroorotate + H2O <-> N-Carbamoyl-L-aspartate + H+  (cytosol)
   Genes: contig00018_48 or contig00030_59
   Rhea 24296, 24297; KEGG R01993; MetaNetX MNXR97428

3. CTP synthase (glutamine), EC 6.3.4.2
   ATP + L-Glutamine + H2O + UTP -> ADP + CTP + L-Glutamate + 2 H+ + Phosphate  (cytosol)
   Genes: contig00017_21
   Rhea 26426, 26427; KEGG R00573; MetaNetX MNXR96945

4. Orotidine-5'-phosphate decarboxylase, EC 4.1.1.23
   H+ + Orotidine 5'-phosphate -> CO2 + UMP  (cytosol)
   Genes: contig00013_42
   Rhea 11596, 11597; KEGG R00965; MetaNetX MNXR102190

5. Orotate phosphoribosyltransferase, EC 2.4.2.10
   Orotidine 5'-phosphate + Diphosphate <-> Orotate + 5-Phospho-alpha-D-ribose 1-diphosphate  (cytosol)
   Genes: contig00040_3
   Rhea 10380, 10381; KEGG R01870; MetaNetX MNXR102231

6. Glutamine phosphoribosyldiphosphate amidotransferase, EC 2.4.2.14
   L-Glutamine + H2O + 5-Phospho-alpha-D-ribose 1-diphosphate -> L-Glutamate + Diphosphate + 5-Phospho-beta-D-ribosylamine  (cytosol)
   Genes: contig00017_88
   Rhea 14905, 14906; KEGG R01072; MetaNetX MNXR100287

7. Phosphoribosylglycinamide synthase, EC 6.3.4.13
   ATP + Glycine + 5-Phospho-beta-D-ribosylamine <-> ADP + N1-(5-Phospho-D-ribosyl)glycinamide + H+ + Phosphate  (cytosol)
   Genes: contig00011_134 or contig00012_127
   KEGG R04144; MetaNetX MNXR103139

8. Phosphoribosylglycinamide formyltransferase, EC 2.1.2.2
   10-Formyltetrahydrofolate + N1-(5-Phospho-D-ribosyl)glycinamide <-> N2-Formyl-N1-(5-phospho-D-ribosyl)glycinamide + H+ + 5,6,7,8-Tetrahydrofolate  (cytosol)
   Genes: contig00011_133
   Rhea 15053, 15054; KEGG R04325; MetaNetX MNXR99623

9. Phosphoribosylformylglycinamidine synthase, EC 6.3.5.3
   ATP + N2-Formyl-N1-(5-phospho-D-ribosyl)glycinamide + L-Glutamine + H2O -> ADP + 2-(Formamido)-N1-(5-phospho-D-ribosyl)acetamidine + L-Glutamate + 2 H+ + Phosphate  (cytosol)
   Genes: contig00044_10
   Rhea 17129, 17130; MetaNetX MNXR138721

10. Phosphoribosylaminoimidazole synthase, EC 6.3.3.1
   ATP + 2-(Formamido)-N1-(5-phospho-D-ribosyl)acetamidine -> ADP + 5-amino-1-(5-phospho-D-ribosyl)imidazole + H+ + Phosphate  (cytosol)
   Genes: contig00011_134
   Rhea 23032, 23033; MetaNetX MNXR138720

11. Phosphoribosylaminoimidazolecarboxamide formyltransferase, EC 2.1.2.3
   10-Formyltetrahydrofolate + 5-Amino-1-(5-Phospho-D-ribosyl)imidazole-4-carboxamide <-> 5-Formamido-1-(5-phospho-D-ribosyl)imidazole-4-carboxamide + 5,6,7,8-Tetrahydrofolate  (cytosol)
   Genes: contig00027_14
   Rhea 22192, 22193; KEGG R04560; MetaNetX MNXR95639

12. IMP cyclohydrolase, EC 2.1.2.3, 3.5.4.10
   H2O + IMP <-> 5-Formamido-1-(5-phospho-D-ribosyl)imidazole-4-carboxamide  (cytosol)
   Genes: contig00027_14
   Rhea 18445, 18446; KEGG R01127; MetaNetX MNXR100783

13. Phosphoribosylaminoimidazolesuccinocarboxamide synthase, EC 6.3.2.6
   5-amino-1-(5-phospho-D-ribosyl)imidazole-4-carboxylate + L-Aspartate + ATP -> (S)-2-[5-Amino-1-(5-phospho-D-ribosyl)imidazole-4-carboxamido]succinate + ADP + H+ + Phosphate  (cytosol)
   Genes: contig00044_7
   Rhea 22628, 22629; KEGG R04591; MetaNetX MNXR108987

14. Adenylosuccinate lyase, EC 4.3.2.2
   (S)-2-[5-Amino-1-(5-phospho-D-ribosyl)imidazole-4-carboxamido]succinate <-> 5-Amino-1-(5-Phospho-D-ribosyl)imidazole-4-carboxamide + Fumarate  (cytosol)
   Genes: contig00023_64
   Rhea 23920, 23921; KEGG R04559; MetaNetX MNXR108966

15. Adenylsuccinate lyase, EC 4.3.2.2
   N6-(1,2-Dicarboxyethyl)-AMP <-> AMP + Fumarate  (cytosol)
   Genes: contig00023_64
   Rhea 16853, 16854; KEGG R01083; MetaNetX MNXR95493

16. YUMP synthetase
   Alpha-D-Ribose 5-phosphate + Uracil <-> H2O + Pseudouridine 5 phosphate  (cytosol)
   MetaNetX MNXR103310

17. Dihydoorotic acid dehydrogenase  irreversible, EC 1.3.99.11
   (S)-Dihydroorotate + O2 -> Hydrogen peroxide + Orotate  (cytosol)
   Rhea 15441, 15442; MetaNetX MNXR97426

18. Adenylosuccinate synthase, EC 6.3.4.4
   L-Aspartate + GTP + IMP -> N6-(1,2-Dicarboxyethyl)-AMP + GDP + 2 H+ + Phosphate  (cytosol)
   Genes: contig00001_122
   Rhea 15753, 15754; KEGG R01135; MetaNetX MNXR95495

19. Guanylate kinase  GMPdATP, EC 2.7.4.8
   DATP + GMP <-> DADP + GDP  (cytosol)
   Genes: contig00017_73
   MetaNetX MNXR100145

20. GMP reductase, EC 1.7.1.7
   GMP + 2 H+ + NADPH -> IMP + NADP+ + Ammonium  (cytosol)
   Genes: contig00006_163
   Rhea 17185, 17186; KEGG R01134; MetaNetX MNXR100382

21. IMP dehydrogenase, EC 1.1.1.205
   H2O + IMP + NAD+ -> H+ + NADH + Xanthosine 5'-phosphate  (cytosol)
   Genes: contig00002_160 or contig00002_166 or contig00026_10
   Rhea 11708, 11709; KEGG R01130; MetaNetX MNXR100830

22. GMP synthase, EC 6.3.5.2
   ATP + Ammonium + Xanthosine 5'-phosphate -> AMP + GMP + 2 H+ + Diphosphate  (cytosol)
   Genes: contig00027_50
   Rhea 18301, 18302; KEGG R01230; MetaNetX MNXR100383

23. GMP synthase, EC 6.3.5.2
   ATP + L-Glutamine + H2O + Xanthosine 5'-phosphate -> AMP + L-Glutamate + GMP + 2 H+ + Diphosphate  (cytosol)
   Genes: contig00027_50 or contig00028_23
   Rhea 11680, 11681; KEGG R01231; MetaNetX MNXR100384